One subsystem of KBase model GCF_001412595.1, a genome-scale metabolic model of Massilia sp. WG5: 11 reactions and 27 genes.
The model file names no subsystems; reactions are grouped by the subsystem or pathway that their identifiers have in BiGG, VMH, KEGG or MetaCyc, so a group may be only a fragment of its pathway.

1. hydrogenase (ubiquinone-8: 2 protons), EC 1.18.99.1
   2 H+ [cytosol] + H2 [cytosol] + Ubiquinone-8 [cytosol] => 2 H+ [extracellular space] + Ubiquinol-8 [cytosol]
   Genes: AM586_RS18385

2. succinate dehyrdogenase
   FADH2 + Ubiquinone-8 => FAD + H+ + Ubiquinol-8  (cytosol)
   Genes: (AM586_RS20810 and AM586_RS20815) or AM586_RS20825 or AM586_RS20820

3. quinone reductase, EC 1.6.5.2, 1.6.5.3
   NADH + H+ + 2-Demethylmenaquinone 8 => NAD + 2-Demethylmenaquinol 8  (cytosol)
   Genes: AM586_RS11995

4. NAD(P) transhydrogenase, EC 1.6.1.1
   NADH [cytosol] + NADP [cytosol] + 2 H+ [extracellular space] <=> NAD [cytosol] + NADPH [cytosol] + 2 H+ [cytosol]
   Genes: AM586_RS16835 and AM586_RS26055 and AM586_RS16830 and AM586_RS26050 and AM586_RS16840 and AM586_RS26045

5. lactate oxidation, EC 1.1.2.3
   L-Lactate + Ubiquinone-8 => Pyruvate + Ubiquinol-8  (cytosol)
   Genes: AM586_RS21600 and AM586_RS10230 and AM586_RS16315

6. Nitrate reductase (Ubiquinol-8), EC 1.7.99.4
   2 H+ [cytosol] + Nitrate [cytosol] + Ubiquinol-8 [cytosol] => H2O [cytosol] + 2 H+ [extracellular space] + Nitrite [cytosol] + Ubiquinone-8 [cytosol]
   Genes: AM586_RS06320

7. Nitrate reductase (Menaquinol-8)
   2 H+ [cytosol] + Nitrate [cytosol] + Menaquinol 8 [cytosol] <=> H2O [cytosol] + 2 H+ [extracellular space] + Nitrite [cytosol] + Menaquinone 8 [cytosol]
   Genes: (AM586_RS06315 and AM586_RS06305) or AM586_RS06320

8. NADH dehydrogenase (menaquinone-8 & 0 protons), EC 1.6.5.3
   NADH + H+ + Menaquinone 8 => NAD + Menaquinol 8  (cytosol)
   Genes: AM586_RS11995

9. cytochrome oxidase bd (menaquinol-8: 2 protons)
   0.5 O2 [cytosol] + 2 H+ [cytosol] + Menaquinol 8 [cytosol] => H2O [cytosol] + 2 H+ [extracellular space] + Menaquinone 8 [cytosol]
   Genes: AM586_RS01980 or AM586_RS15315 or AM586_RS18385 or AM586_RS01985 or AM586_RS15305 or AM586_RS18380 or AM586_RS20825 or AM586_RS15300 or AM586_RS15310

10. glycerol-3-phosphate dehydrogenase (menaquinone-8), EC 1.1.99.5
   Glycerol-3-phosphate + Menaquinone 8 => Glycerone-phosphate + Menaquinol 8  (cytosol)
   Genes: AM586_RS19415 and AM586_RS18060

11. L-Lactate dehydrogenase (menaquinone), EC 1.1.2.3
   L-Lactate + Menaquinone 8 => Pyruvate + Menaquinol 8  (cytosol)
   Genes: AM586_RS21600 and AM586_RS10230 and AM586_RS16315

Subsystem: Oxidative Phosphorylation